Path2Models BMID000000140584: Reactions with no subsystem (part 9 of 27)
Organism: Clostridium botulinum BKT015925
572 reactions and 12364 genes.

reaction | equation | compartment | EC | gene rule | PMID
(continued) or MetaCyc_GHKW_2013_MONOMER_1294 or MetaCyc_GHKW_2013_MONOMER_1295 or MetaCyc_GHKW_2013_MONOMER_1296 or MetaCyc_GHKW_2013_MONOMER_1297 or MetaCyc_GHKW_2013_MONOMER_1298 or MetaCyc_GHKW_2013_MONOMER_1299 or MetaCyc_GHKW_2013_MONOMER_1300 or MetaCyc_GHKW_2013_MONOMER_1301 or MetaCyc_GHKW_2013_MONOMER_1302 or MetaCyc_GHKW_2013_MONOMER_1303 or MetaCyc_GHKW_2013_MONOMER_1304 or MetaCyc_GHKW_2013_MONOMER_1305 or MetaCyc_GHKW_2013_MONOMER_1306 or MetaCyc_GHKW_2013_MONOMER_1307 or MetaCyc_GHKW_2013_MONOMER_1308 or MetaCyc_GHKW_2013_MONOMER_1309 or MetaCyc_GHKW_2013_MONOMER_1310 or MetaCyc_GHKW_2013_MONOMER_1311 or MetaCyc_GHKW_2013_MONOMER_1312 or MetaCyc_GHKW_2013_MONOMER_1313 or MetaCyc_GHKW_2013_MONOMER_1314 or MetaCyc_GHKW_2013_MONOMER_1315 or MetaCyc_GHKW_2013_MONOMER_1316 or MetaCyc_GHKW_2013_MONOMER_1317 or MetaCyc_GHKW_2013_MONOMER_1318 or MetaCyc_GHKW_2013_MONOMER_1319 or MetaCyc_GHKW_2013_MONOMER_1320 or MetaCyc_GHKW_2013_MONOMER_1321 or MetaCyc_GHKW_2013_MONOMER_1322 or MetaCyc_GHKW_2013_MONOMER_1323 or MetaCyc_GHKW_2013_MONOMER_1324 or MetaCyc_GHKW_2013_MONOMER_1325 or MetaCyc_GHKW_2013_MONOMER_1326 or MetaCyc_GHKW_2013_MONOMER_1327 or MetaCyc_GHKW_2013_MONOMER_1328 or MetaCyc_GHKW_2013_MONOMER_1329 or MetaCyc_GHKW_2013_MONOMER_1330 or MetaCyc_GHKW_2013_MONOMER_1331 or MetaCyc_GHKW_2013_MONOMER_1332 or MetaCyc_GHKW_2013_MONOMER_1333 or MetaCyc_GHKW_2013_MONOMER_1334 or MetaCyc_GHKW_2013_MONOMER_1335 or MetaCyc_GHKW_2013_MONOMER_1336 or MetaCyc_GHKW_2013_MONOMER_1337 or MetaCyc_GHKW_2013_MONOMER_1338 or MetaCyc_GHKW_2013_MONOMER_1339 or MetaCyc_GHKW_2013_MONOMER_1340 or MetaCyc_GHKW_2013_MONOMER_1341 or MetaCyc_GHKW_2013_MONOMER_1342 or MetaCyc_GHKW_2013_MONOMER_1343 or MetaCyc_GHKW_2013_MONOMER_1344 or MetaCyc_GHKW_2013_MONOMER_1345 or MetaCyc_GHKW_2013_MONOMER_1346 or MetaCyc_GHKW_2013_MONOMER_1347 or MetaCyc_GHKW_2013_MONOMER_1348 or MetaCyc_GHKW_2013_MONOMER_1349 or MetaCyc_GHKW_2013_MONOMER_1350 or MetaCyc_GHKW_2013_MONOMER_1351 or MetaCyc_GHKW_2013_MONOMER_1352 or MetaCyc_GHKW_2013_MONOMER_1353 or MetaCyc_GHKW_2013_MONOMER_1354 or MetaCyc_GHKW_2013_MONOMER_1355 or MetaCyc_GHKW_2013_MONOMER_1356 or MetaCyc_GHKW_2013_MONOMER_1357 or MetaCyc_GHKW_2013_MONOMER_1358 or MetaCyc_GHKW_2013_MONOMER_1359 or MetaCyc_GHKW_2013_MONOMER_1360 or MetaCyc_GHKW_2013_MONOMER_1361 or MetaCyc_GHKW_2013_MONOMER_1362 or MetaCyc_GHKW_2013_MONOMER_1363 or MetaCyc_GHKW_2013_MONOMER_1364 or MetaCyc_GHKW_2013_MONOMER_1365 or MetaCyc_GHKW_2013_MONOMER_1366 or MetaCyc_GHKW_2013_MONOMER_1367 or MetaCyc_GHKW_2013_MONOMER_1368 or MetaCyc_GHKW_2013_MONOMER_1369 or MetaCyc_GHKW_2013_MONOMER_1370 or MetaCyc_GHKW_2013_MONOMER_1371 or MetaCyc_GHKW_2013_MONOMER_1372 or MetaCyc_GHKW_2013_MONOMER_1373 or MetaCyc_GHKW_2013_MONOMER_1374 or MetaCyc_GHKW_2013_MONOMER_1375 or MetaCyc_GHKW_2013_MONOMER_1376 or MetaCyc_GHKW_2013_MONOMER_1377 or MetaCyc_GHKW_2013_MONOMER_1378 or MetaCyc_GHKW_2013_MONOMER_1379 or MetaCyc_GHKW_2013_MONOMER_1380 or MetaCyc_GHKW_2013_MONOMER_1381 or MetaCyc_GHKW_2013_MONOMER_1382 or MetaCyc_GHKW_2013_MONOMER_1383 or MetaCyc_GHKW_2013_MONOMER_1384 or MetaCyc_GHKW_2013_MONOMER_1385 or MetaCyc_GHKW_2013_MONOMER_1386 or MetaCyc_GHKW_2013_MONOMER_1387 or MetaCyc_GHKW_2013_MONOMER_1388 or MetaCyc_GHKW_2013_MONOMER_1389 or MetaCyc_GHKW_2013_MONOMER_1390 or MetaCyc_GHKW_2013_MONOMER_1391 or MetaCyc_GHKW_2013_MONOMER_1392 or MetaCyc_GHKW_2013_MONOMER_1393 or MetaCyc_GHKW_2013_MONOMER_1394 or MetaCyc_GHKW_2013_MONOMER_1395 or MetaCyc_GHKW_2013_MONOMER_1396 or MetaCyc_GHKW_2013_MONOMER_1397 or MetaCyc_GHKW_2013_MONOMER_1398 or MetaCyc_GHKW_2013_MONOMER_1399 or MetaCyc_GHKW_2013_MONOMER_1400 or MetaCyc_GHKW_2013_MONOMER_1401 or MetaCyc_GHKW_2013_MONOMER_1402 or MetaCyc_GHKW_2013_MONOMER_1403 or MetaCyc_GHKW_2013_MONOMER_1404 or MetaCyc_GHKW_2013_MONOMER_1405 or MetaCyc_GHKW_2013_MONOMER_1406 or MetaCyc_GHKW_2013_MONOMER_1407 or MetaCyc_GHKW_2013_MONOMER_1408 or MetaCyc_GHKW_2013_MONOMER_1409 or MetaCyc_GHKW_2013_MONOMER_1410 or MetaCyc_GHKW_2013_MONOMER_1411 or MetaCyc_GHKW_2013_MONOMER_1412 or MetaCyc_GHKW_2013_MONOMER_1413 or MetaCyc_GHKW_2013_MONOMER_1414 or MetaCyc_GHKW_2013_MONOMER_1415 or MetaCyc_GHKW_2013_MONOMER_1416 or MetaCyc_GHKW_2013_MONOMER_1417 or MetaCyc_GHKW_2013_MONOMER_1418 or MetaCyc_GHKW_2013_MONOMER_1419 or MetaCyc_GHKW_2013_MONOMER_1420 or MetaCyc_GHKW_2013_MONOMER_1421 or MetaCyc_GHKW_2013_MONOMER_1422 or MetaCyc_GHKW_2013_MONOMER_1423 or MetaCyc_GHKW_2013_MONOMER_1424 or MetaCyc_GHKW_2013_MONOMER_1425 or MetaCyc_GHKW_2013_MONOMER_1426 or MetaCyc_GHKW_2013_MONOMER_1427 or MetaCyc_GHKW_2013_MONOMER_1428 or MetaCyc_GHKW_2013_MONOMER_1429 or MetaCyc_GHKW_2013_MONOMER_1430 or MetaCyc_GHKW_2013_MONOMER_1431 or MetaCyc_GHKW_2013_MONOMER_1432 or MetaCyc_GHKW_2013_MONOMER_1433 or MetaCyc_GHKW_2013_MONOMER_1434 or MetaCyc_GHKW_2013_MONOMER_1435 or MetaCyc_GHKW_2013_MONOMER_1436 or MetaCyc_GHKW_2013_MONOMER_1437 or MetaCyc_GHKW_2013_MONOMER_1438 or MetaCyc_GHKW_2013_MONOMER_1439 or MetaCyc_GHKW_2013_MONOMER_1440 or MetaCyc_GHKW_2013_MONOMER_1441 or MetaCyc_GHKW_2013_MONOMER_1442 or MetaCyc_GHKW_2013_MONOMER_1443 or MetaCyc_GHKW_2013_MONOMER_1444 or MetaCyc_GHKW_2013_MONOMER_1445 or MetaCyc_GHKW_2013_MONOMER_1446 or MetaCyc_GHKW_2013_MONOMER_1447 or MetaCyc_GHKW_2013_MONOMER_1448 or MetaCyc_GHKW_2013_MONOMER_1449 or MetaCyc_GHKW_2013_MONOMER_1450 or MetaCyc_GHKW_2013_MONOMER_1451 or MetaCyc_GHKW_2013_MONOMER_1452 or MetaCyc_GHKW_2013_MONOMER_1453 or MetaCyc_GHKW_2013_MONOMER_1454 or MetaCyc_GHKW_2013_MONOMER_1455 or MetaCyc_GHKW_2013_MONOMER_1456 or MetaCyc_GHKW_2013_MONOMER_1457 or MetaCyc_GHKW_2013_MONOMER_1458 or MetaCyc_GHKW_2013_MONOMER_1459 or MetaCyc_GHKW_2013_MONOMER_1460 or MetaCyc_GHKW_2013_MONOMER_1461 or MetaCyc_GHKW_2013_MONOMER_1462 or MetaCyc_GHKW_2013_MONOMER_1463 or MetaCyc_GHKW_2013_MONOMER_1464 or MetaCyc_GHKW_2013_MONOMER_1465 or MetaCyc_GHKW_2013_MONOMER_1466 or MetaCyc_GHKW_2013_MONOMER_1467 or MetaCyc_GHKW_2013_MONOMER_1468 or MetaCyc_GHKW_2013_MONOMER_1469 or MetaCyc_GHKW_2013_MONOMER_1470 or MetaCyc_GHKW_2013_MONOMER_1471 or MetaCyc_GHKW_2013_MONOMER_1472 or MetaCyc_GHKW_2013_MONOMER_1473 or MetaCyc_GHKW_2013_MONOMER_1474 or MetaCyc_GHKW_2013_MONOMER_1475 or MetaCyc_GHKW_2013_MONOMER_1476 or MetaCyc_GHKW_2013_MONOMER_1477 or MetaCyc_GHKW_2013_MONOMER_1478 or MetaCyc_GHKW_2013_MONOMER_1479 or MetaCyc_GHKW_2013_MONOMER_1480 or MetaCyc_GHKW_2013_MONOMER_1481 or MetaCyc_GHKW_2013_MONOMER_1482 or MetaCyc_GHKW_2013_MONOMER_1483 or MetaCyc_GHKW_2013_MONOMER_1484 or MetaCyc_GHKW_2013_MONOMER_1485 or MetaCyc_GHKW_2013_MONOMER_1486 or MetaCyc_GHKW_2013_MONOMER_1487 or MetaCyc_GHKW_2013_MONOMER_1488 or MetaCyc_GHKW_2013_MONOMER_1489 or MetaCyc_GHKW_2013_MONOMER_1490 or MetaCyc_GHKW_2013_MONOMER_1491 or MetaCyc_GHKW_2013_MONOMER_1492 or MetaCyc_GHKW_2013_MONOMER_1493 or MetaCyc_GHKW_2013_MONOMER_1494 or MetaCyc_GHKW_2013_MONOMER_1495 or MetaCyc_GHKW_2013_MONOMER_1496 or MetaCyc_GHKW_2013_MONOMER_1497 or MetaCyc_GHKW_2013_MONOMER_1498 or MetaCyc_GHKW_2013_MONOMER_1499 or MetaCyc_GHKW_2013_MONOMER_1500 or MetaCyc_GHKW_2013_MONOMER_1501 or MetaCyc_GHKW_2013_MONOMER_1502 or MetaCyc_GHKW_2013_MONOMER_1503 or MetaCyc_GHKW_2013_MONOMER_1504 or MetaCyc_GHKW_2013_MONOMER_1505 or MetaCyc_GHKW_2013_MONOMER_1506 or MetaCyc_GHKW_2013_MONOMER_1507 or MetaCyc_GHKW_2013_MONOMER_1508 or MetaCyc_GHKW_2013_MONOMER_1509 or MetaCyc_GHKW_2013_MONOMER_1510 or MetaCyc_GHKW_2013_MONOMER_1511 or MetaCyc_GHKW_2013_MONOMER_1512 or MetaCyc_GHKW_2013_MONOMER_1513 or MetaCyc_GHKW_2013_MONOMER_1514 or MetaCyc_GHKW_2013_MONOMER_1515 or MetaCyc_GHKW_2013_MONOMER_1516 or MetaCyc_GHKW_2013_MONOMER_1517 or MetaCyc_GHKW_2013_MONOMER_1518 or MetaCyc_GHKW_2013_MONOMER_1519 or MetaCyc_GHKW_2013_MONOMER_1520 or MetaCyc_GHKW_2013_MONOMER_1521 or MetaCyc_GHKW_2013_MONOMER_1522 or MetaCyc_GHKW_2013_MONOMER_1523 or MetaCyc_GHKW_2013_MONOMER_1524 or MetaCyc_GHKW_2013_MONOMER_1525 or MetaCyc_GHKW_2013_MONOMER_1526 or MetaCyc_GHKW_2013_MONOMER_1527 or MetaCyc_GHKW_2013_MONOMER_1528 or MetaCyc_GHKW_2013_MONOMER_1529 or MetaCyc_GHKW_2013_MONOMER_1530 or MetaCyc_GHKW_2013_MONOMER_1531 or MetaCyc_GHKW_2013_MONOMER_1532 or MetaCyc_GHKW_2013_MONOMER_1533 or MetaCyc_GHKW_2013_MONOMER_1534 or MetaCyc_GHKW_2013_MONOMER_1535 or MetaCyc_GHKW_2013_MONOMER_1536 or MetaCyc_GHKW_2013_MONOMER_1537 or MetaCyc_GHKW_2013_MONOMER_1538 or MetaCyc_GHKW_2013_MONOMER_1539 or MetaCyc_GHKW_2013_MONOMER_1540 or MetaCyc_GHKW_2013_MONOMER_1541 or MetaCyc_GHKW_2013_MONOMER_1542 or MetaCyc_GHKW_2013_MONOMER_1543 or MetaCyc_GHKW_2013_MONOMER_1544 or MetaCyc_GHKW_2013_MONOMER_1545 or MetaCyc_GHKW_2013_MONOMER_1546 or MetaCyc_GHKW_2013_MONOMER_1547 or MetaCyc_GHKW_2013_MONOMER_1548 or MetaCyc_GHKW_2013_MONOMER_1549 or MetaCyc_GHKW_2013_MONOMER_1550 or MetaCyc_GHKW_2013_MONOMER_1551 or MetaCyc_GHKW_2013_MONOMER_1552 or MetaCyc_GHKW_2013_MONOMER_1553 or MetaCyc_GHKW_2013_MONOMER_1554 or MetaCyc_GHKW_2013_MONOMER_1555 or MetaCyc_GHKW_2013_MONOMER_1556 or MetaCyc_GHKW_2013_MONOMER_1557 or MetaCyc_GHKW_2013_MONOMER_1558 or MetaCyc_GHKW_2013_MONOMER_1559 or MetaCyc_GHKW_2013_MONOMER_1560 or MetaCyc_GHKW_2013_MONOMER_1561 or MetaCyc_GHKW_2013_MONOMER_1562 or MetaCyc_GHKW_2013_MONOMER_1563 or MetaCyc_GHKW_2013_MONOMER_1564 or MetaCyc_GHKW_2013_MONOMER_1565 or MetaCyc_GHKW_2013_MONOMER_1566 or MetaCyc_GHKW_2013_MONOMER_1567 or MetaCyc_GHKW_2013_MONOMER_1568 or MetaCyc_GHKW_2013_MONOMER_1569 or MetaCyc_GHKW_2013_MONOMER_1570 or MetaCyc_GHKW_2013_MONOMER_1571 or MetaCyc_GHKW_2013_MONOMER_1572 or MetaCyc_GHKW_2013_MONOMER_1573 or MetaCyc_GHKW_2013_MONOMER_1574 or MetaCyc_GHKW_2013_MONOMER_1575 or MetaCyc_GHKW_2013_MONOMER_1576 or MetaCyc_GHKW_2013_MONOMER_1577 or MetaCyc_GHKW_2013_MONOMER_1578 or MetaCyc_GHKW_2013_MONOMER_1579 or MetaCyc_GHKW_2013_MONOMER_1580 or MetaCyc_GHKW_2013_MONOMER_1581 or MetaCyc_GHKW_2013_MONOMER_1582 or MetaCyc_GHKW_2013_MONOMER_1583 or MetaCyc_GHKW_2013_MONOMER_1584 or MetaCyc_GHKW_2013_MONOMER_1585 or MetaCyc_GHKW_2013_MONOMER_1586 or MetaCyc_GHKW_2013_MONOMER_1587 or MetaCyc_GHKW_2013_MONOMER_1588 or MetaCyc_GHKW_2013_MONOMER_1589 or MetaCyc_GHKW_2013_MONOMER_1590 or MetaCyc_GHKW_2013_MONOMER_1591 or MetaCyc_GHKW_2013_MONOMER_1592 or MetaCyc_GHKW_2013_MONOMER_1593 or MetaCyc_GHKW_2013_MONOMER_1594 or MetaCyc_GHKW_2013_MONOMER_1595 or MetaCyc_GHKW_2013_MONOMER_1596 or MetaCyc_GHKW_2013_MONOMER_1597 or MetaCyc_GHKW_2013_MONOMER_1598 or MetaCyc_GHKW_2013_MONOMER_1599 or MetaCyc_GHKW_2013_MONOMER_1600 or MetaCyc_GHKW_2013_MONOMER_1601 or MetaCyc_GHKW_2013_MONOMER_1602 or MetaCyc_GHKW_2013_MONOMER_1603 or MetaCyc_GHKW_2013_MONOMER_1604 or MetaCyc_GHKW_2013_MONOMER_1605 or MetaCyc_GHKW_2013_MONOMER_1606 or MetaCyc_GHKW_2013_MONOMER_1607 or MetaCyc_GHKW_2013_MONOMER_1608 or MetaCyc_GHKW_2013_MONOMER_1609 or MetaCyc_GHKW_2013_MONOMER_1610 or MetaCyc_GHKW_2013_MONOMER_1611 or MetaCyc_GHKW_2013_MONOMER_1612 or MetaCyc_GHKW_2013_MONOMER_1613 or MetaCyc_GHKW_2013_MONOMER_1614 or MetaCyc_GHKW_2013_MONOMER_1615 or MetaCyc_GHKW_2013_MONOMER_1616 or MetaCyc_GHKW_2013_MONOMER_1617 or MetaCyc_GHKW_2013_MONOMER_1618 or MetaCyc_GHKW_2013_MONOMER_1619 or MetaCyc_GHKW_2013_MONOMER_1620 or MetaCyc_GHKW_2013_MONOMER_1621 or MetaCyc_GHKW_2013_MONOMER_1622 or MetaCyc_GHKW_2013_MONOMER_1623 or MetaCyc_GHKW_2013_MONOMER_1624 or MetaCyc_GHKW_2013_MONOMER_1625 or MetaCyc_GHKW_2013_MONOMER_1626 or MetaCyc_GHKW_2013_MONOMER_1627 or MetaCyc_GHKW_2013_MONOMER_1628 or MetaCyc_GHKW_2013_MONOMER_1629 or MetaCyc_GHKW_2013_MONOMER_1630 or MetaCyc_GHKW_2013_MONOMER_1631 or MetaCyc_GHKW_2013_MONOMER_1632 or MetaCyc_GHKW_2013_MONOMER_1633 or MetaCyc_GHKW_2013_MONOMER_1634 or MetaCyc_GHKW_2013_MONOMER_1635 or MetaCyc_GHKW_2013_MONOMER_1636 or MetaCyc_GHKW_2013_MONOMER_1637 or MetaCyc_GHKW_2013_MONOMER_1638 or MetaCyc_GHKW_2013_MONOMER_1639 or MetaCyc_GHKW_2013_MONOMER_1640 or MetaCyc_GHKW_2013_MONOMER_1641 or MetaCyc_GHKW_2013_MONOMER_1642 or MetaCyc_GHKW_2013_MONOMER_1643 or MetaCyc_GHKW_2013_MONOMER_1644 or MetaCyc_GHKW_2013_MONOMER_1645 or MetaCyc_GHKW_2013_MONOMER_1646 or MetaCyc_GHKW_2013_MONOMER_1647 or MetaCyc_GHKW_2013_MONOMER_1648 or MetaCyc_GHKW_2013_MONOMER_1649 or MetaCyc_GHKW_2013_MONOMER_1650 or MetaCyc_GHKW_2013_MONOMER_1651 or MetaCyc_GHKW_2013_MONOMER_1652 or MetaCyc_GHKW_2013_MONOMER_1653 or MetaCyc_GHKW_2013_MONOMER_1654 or MetaCyc_GHKW_2013_MONOMER_1655 or MetaCyc_GHKW_2013_MONOMER_1656 or MetaCyc_GHKW_2013_MONOMER_1657 or MetaCyc_GHKW_2013_MONOMER_1658 or MetaCyc_GHKW_2013_MONOMER_1659 or MetaCyc_GHKW_2013_MONOMER_1660 or MetaCyc_GHKW_2013_MONOMER_1661 or MetaCyc_GHKW_2013_MONOMER_1662 or MetaCyc_GHKW_2013_MONOMER_1663 or MetaCyc_GHKW_2013_MONOMER_1664 or MetaCyc_GHKW_2013_MONOMER_1665 or MetaCyc_GHKW_2013_MONOMER_1666 or MetaCyc_GHKW_2013_MONOMER_1667 or MetaCyc_GHKW_2013_MONOMER_1668 or MetaCyc_GHKW_2013_MONOMER_1669 or MetaCyc_GHKW_2013_MONOMER_1670 or MetaCyc_GHKW_2013_MONOMER_1671 or MetaCyc_GHKW_2013_MONOMER_1672 or MetaCyc_GHKW_2013_MONOMER_1673 or MetaCyc_GHKW_2013_MONOMER_1674 or MetaCyc_GHKW_2013_MONOMER_1675 or MetaCyc_GHKW_2013_MONOMER_1676 or MetaCyc_GHKW_2013_MONOMER_1677 or MetaCyc_GHKW_2013_MONOMER_1678 or MetaCyc_GHKW_2013_MONOMER_1679 or MetaCyc_GHKW_2013_MONOMER_1680 or MetaCyc_GHKW_2013_MONOMER_1681 or MetaCyc_GHKW_2013_MONOMER_1682 or MetaCyc_GHKW_2013_MONOMER_1683 or MetaCyc_GHKW_2013_MONOMER_1684 or MetaCyc_GHKW_2013_MONOMER_1685 or MetaCyc_GHKW_2013_MONOMER_1686 or MetaCyc_GHKW_2013_MONOMER_1687 or MetaCyc_GHKW_2013_MONOMER_1688 or MetaCyc_GHKW_2013_MONOMER_1689 or MetaCyc_GHKW_2013_MONOMER_1690 or MetaCyc_GHKW_2013_MONOMER_1691 or MetaCyc_GHKW_2013_MONOMER_1692 or MetaCyc_GHKW_2013_MONOMER_1693 or MetaCyc_GHKW_2013_MONOMER_1694 or MetaCyc_GHKW_2013_MONOMER_1695 or MetaCyc_GHKW_2013_MONOMER_1696 or MetaCyc_GHKW_2013_MONOMER_1697 or MetaCyc_GHKW_2013_MONOMER_1698 or MetaCyc_GHKW_2013_MONOMER_1699 or MetaCyc_GHKW_2013_MONOMER_1700 or MetaCyc_GHKW_2013_MONOMER_1701 or MetaCyc_GHKW_2013_MONOMER_1702 or MetaCyc_GHKW_2013_MONOMER_1703 or MetaCyc_GHKW_2013_MONOMER_1704 or MetaCyc_GHKW_2013_MONOMER_1705 or MetaCyc_GHKW_2013_MONOMER_1706 or MetaCyc_GHKW_2013_MONOMER_1707 or MetaCyc_GHKW_2013_MONOMER_1708 or MetaCyc_GHKW_2013_MONOMER_1709 or MetaCyc_GHKW_2013_MONOMER_1710 or MetaCyc_GHKW_2013_MONOMER_1711 or MetaCyc_GHKW_2013_MONOMER_1712 or MetaCyc_GHKW_2013_MONOMER_1713 or MetaCyc_GHKW_2013_MONOMER_1714 or MetaCyc_GHKW_2013_MONOMER_1715 or MetaCyc_GHKW_2013_MONOMER_1716 or MetaCyc_GHKW_2013_MONOMER_1717 or MetaCyc_GHKW_2013_MONOMER_1718 or MetaCyc_GHKW_2013_MONOMER_1719 or MetaCyc_GHKW_2013_MONOMER_1720 or MetaCyc_GHKW_2013_MONOMER_1721 or MetaCyc_GHKW_2013_MONOMER_1722 or MetaCyc_GHKW_2013_MONOMER_1723 or MetaCyc_GHKW_2013_MONOMER_1724 or MetaCyc_GHKW_2013_MONOMER_1725 or MetaCyc_GHKW_2013_MONOMER_1726 or MetaCyc_GHKW_2013_MONOMER_1727 or MetaCyc_GHKW_2013_MONOMER_1728 or MetaCyc_GHKW_2013_MONOMER_1729 or MetaCyc_GHKW_2013_MONOMER_1730 or MetaCyc_GHKW_2013_MONOMER_1731 or MetaCyc_GHKW_2013_MONOMER_1732 or MetaCyc_GHKW_2013_MONOMER_1733 or MetaCyc_GHKW_2013_MONOMER_1734 or MetaCyc_GHKW_2013_MONOMER_1735 or MetaCyc_GHKW_2013_MONOMER_1736 or MetaCyc_GHKW_2013_MONOMER_1737 or MetaCyc_GHKW_2013_MONOMER_1738 or MetaCyc_GHKW_2013_MONOMER_1739 or MetaCyc_GHKW_2013_MONOMER_1740 or MetaCyc_GHKW_2013_MONOMER_1741 or MetaCyc_GHKW_2013_MONOMER_1742 or MetaCyc_GHKW_2013_MONOMER_1743 or MetaCyc_GHKW_2013_MONOMER_1744 or MetaCyc_GHKW_2013_MONOMER_1745 or MetaCyc_GHKW_2013_MONOMER_1746 or MetaCyc_GHKW_2013_MONOMER_1747 or MetaCyc_GHKW_2013_MONOMER_1748 or MetaCyc_GHKW_2013_MONOMER_1749 or MetaCyc_GHKW_2013_MONOMER_1750 or MetaCyc_GHKW_2013_MONOMER_1751 or MetaCyc_GHKW_2013_MONOMER_1752 or MetaCyc_GHKW_2013_MONOMER_1753 or MetaCyc_GHKW_2013_MONOMER_1754 or MetaCyc_GHKW_2013_MONOMER_1755 or MetaCyc_GHKW_2013_MONOMER_1756 or MetaCyc_GHKW_2013_MONOMER_1757 or MetaCyc_GHKW_2013_MONOMER_1758 or MetaCyc_GHKW_2013_MONOMER_1759 or MetaCyc_GHKW_2013_MONOMER_1760 or MetaCyc_GHKW_2013_MONOMER_1761 or MetaCyc_GHKW_2013_MONOMER_1762 or MetaCyc_GHKW_2013_MONOMER_1763 or MetaCyc_GHKW_2013_MONOMER_1764 or MetaCyc_GHKW_2013_MONOMER_1765 or MetaCyc_GHKW_2013_MONOMER_1766 or MetaCyc_GHKW_2013_MONOMER_1767 or MetaCyc_GHKW_2013_MONOMER_1768 or MetaCyc_GHKW_2013_MONOMER_1769 or MetaCyc_GHKW_2013_MONOMER_1770 or MetaCyc_GHKW_2013_MONOMER_1771 or MetaCyc_GHKW_2013_MONOMER_1772 or MetaCyc_GHKW_2013_MONOMER_1773 or MetaCyc_GHKW_2013_MONOMER_1774 or MetaCyc_GHKW_2013_MONOMER_1775 or MetaCyc_GHKW_2013_MONOMER_1776 or MetaCyc_GHKW_2013_MONOMER_1777 or MetaCyc_GHKW_2013_MONOMER_1778 or MetaCyc_GHKW_2013_MONOMER_1779 or MetaCyc_GHKW_2013_MONOMER_1780 or MetaCyc_GHKW_2013_MONOMER_1781 or MetaCyc_GHKW_2013_MONOMER_1782 or MetaCyc_GHKW_2013_MONOMER_1783 or MetaCyc_GHKW_2013_MONOMER_1784 or MetaCyc_GHKW_2013_MONOMER_1785 or MetaCyc_GHKW_2013_MONOMER_1786 or MetaCyc_GHKW_2013_MONOMER_1787 or MetaCyc_GHKW_2013_MONOMER_1788 or MetaCyc_GHKW_2013_MONOMER_1789 or MetaCyc_GHKW_2013_MONOMER_1790 or MetaCyc_GHKW_2013_MONOMER_1791 or MetaCyc_GHKW_2013_MONOMER_1792 or MetaCyc_GHKW_2013_MONOMER_1793 or MetaCyc_GHKW_2013_MONOMER_1794 or MetaCyc_GHKW_2013_MONOMER_1795 or MetaCyc_GHKW_2013_MONOMER_1796 or MetaCyc_GHKW_2013_MONOMER_1797 or MetaCyc_GHKW_2013_MONOMER_1798 or MetaCyc_GHKW_2013_MONOMER_1799 or MetaCyc_GHKW_2013_MONOMER_1800 or MetaCyc_GHKW_2013_MONOMER_1801 or MetaCyc_GHKW_2013_MONOMER_1802 or MetaCyc_GHKW_2013_MONOMER_1803 or MetaCyc_GHKW_2013_MONOMER_1804 or MetaCyc_GHKW_2013_MONOMER_1805 or MetaCyc_GHKW_2013_MONOMER_1806 or MetaCyc_GHKW_2013_MONOMER_1807 or MetaCyc_GHKW_2013_MONOMER_1808 or MetaCyc_GHKW_2013_MONOMER_1809 or MetaCyc_GHKW_2013_MONOMER_1810 or MetaCyc_GHKW_2013_MONOMER_1811 or MetaCyc_GHKW_2013_MONOMER_1812 or MetaCyc_GHKW_2013_MONOMER_1813 or MetaCyc_GHKW_2013_MONOMER_1814 or MetaCyc_GHKW_2013_MONOMER_1815 or MetaCyc_GHKW_2013_MONOMER_1816 or MetaCyc_GHKW_2013_MONOMER_1817 or MetaCyc_GHKW_2013_MONOMER_1818 or MetaCyc_GHKW_2013_MONOMER_1819 or MetaCyc_GHKW_2013_MONOMER_1820 or MetaCyc_GHKW_2013_MONOMER_1821 or MetaCyc_GHKW_2013_MONOMER_1822 or MetaCyc_GHKW_2013_MONOMER_1823 or MetaCyc_GHKW_2013_MONOMER_1824 or MetaCyc_GHKW_2013_MONOMER_1825 or MetaCyc_GHKW_2013_MONOMER_1826 or MetaCyc_GHKW_2013_MONOMER_1827 or MetaCyc_GHKW_2013_MONOMER_1828 or MetaCyc_GHKW_2013_MONOMER_1829 or MetaCyc_GHKW_2013_MONOMER_1830 or MetaCyc_GHKW_2013_MONOMER_1831 or MetaCyc_GHKW_2013_MONOMER_1832 or MetaCyc_GHKW_2013_MONOMER_1833 or MetaCyc_GHKW_2013_MONOMER_1834 or MetaCyc_GHKW_2013_MONOMER_1835 or MetaCyc_GHKW_2013_MONOMER_1836 or MetaCyc_GHKW_2013_MONOMER_1837 or MetaCyc_GHKW_2013_MONOMER_1838 or MetaCyc_GHKW_2013_MONOMER_1839 or MetaCyc_GHKW_2013_MONOMER_1840 or MetaCyc_GHKW_2013_MONOMER_1841 or MetaCyc_GHKW_2013_MONOMER_1842 or MetaCyc_GHKW_2013_MONOMER_1843 or MetaCyc_GHKW_2013_MONOMER_1844 or MetaCyc_GHKW_2013_MONOMER_1845 or MetaCyc_GHKW_2013_MONOMER_1846 or MetaCyc_GHKW_2013_MONOMER_1847 or MetaCyc_GHKW_2013_MONOMER_1848 or MetaCyc_GHKW_2013_MONOMER_1849 or MetaCyc_GHKW_2013_MONOMER_1850 or MetaCyc_GHKW_2013_MONOMER_1851 or MetaCyc_GHKW_2013_MONOMER_1852 or MetaCyc_GHKW_2013_MONOMER_1853 or MetaCyc_GHKW_2013_MONOMER_1854 or MetaCyc_GHKW_2013_MONOMER_1855 or MetaCyc_GHKW_2013_MONOMER_1856 or MetaCyc_GHKW_2013_MONOMER_1857 or MetaCyc_GHKW_2013_MONOMER_1858 or MetaCyc_GHKW_2013_MONOMER_1859 or MetaCyc_GHKW_2013_MONOMER_1860 or MetaCyc_GHKW_2013_MONOMER_1861 or MetaCyc_GHKW_2013_MONOMER_1862 or MetaCyc_GHKW_2013_MONOMER_1863 or MetaCyc_GHKW_2013_MONOMER_1864 or MetaCyc_GHKW_2013_MONOMER_1865 or MetaCyc_GHKW_2013_MONOMER_1866 or MetaCyc_GHKW_2013_MONOMER_1867 or MetaCyc_GHKW_2013_MONOMER_1868 or MetaCyc_GHKW_2013_MONOMER_1869 or MetaCyc_GHKW_2013_MONOMER_1870 or MetaCyc_GHKW_2013_MONOMER_1871 or MetaCyc_GHKW_2013_MONOMER_1872 or MetaCyc_GHKW_2013_MONOMER_1873 or MetaCyc_GHKW_2013_MONOMER_1874 or MetaCyc_GHKW_2013_MONOMER_1875 or MetaCyc_GHKW_2013_MONOMER_1876 or MetaCyc_GHKW_2013_MONOMER_1877 or MetaCyc_GHKW_2013_MONOMER_1878 or MetaCyc_GHKW_2013_MONOMER_1879 or MetaCyc_GHKW_2013_MONOMER_1880